Transport, periplasmatic in Acinetobacter baumannii 3990 (part 2 of 2)
Subsystem of AGORA2 Acinetobacter baumannii 3990, a genome-scale metabolic model of Acinetobacter baumannii 3990, version 2.01. It holds 308 reactions.

153. Glycylproline diffusion extracellular to periplasm (GLYPROtex)
   Glycylproline [extracellular space] <=> Glycylproline [periplasm]

154. Glycyl-L-proline transport via ABC system, periplasmatic (GLYPROabcpp)
   ATP [cytosol] + Glycylproline [periplasm] + H2O [cytosol] => ADP [cytosol] + Glycylproline [cytosol] + H+ [cytosol] + phosphate [cytosol]

155. Glycyl-L-tyrosine diffusion extracellular to periplasm (GLYTYRtex)
   Glycyl-L-tyrosine [extracellular space] <=> Glycyl-L-tyrosine [periplasm]

156. Glycyl-L-tyrosine transport via ABC system, periplasmatic (GLYTYRabcpp)
   ATP [cytosol] + Glycyl-L-tyrosine [periplasm] + H2O [cytosol] => ADP [cytosol] + Glycyl-L-tyrosine [cytosol] + H+ [cytosol] + phosphate [cytosol]

157. Glycine diffusion extracellular to periplasm (GLYtex)
   Glycine [extracellular space] <=> Glycine [periplasm]

158. Glycine Reversible Transport via Proton Symport, periplasmatic (GLYt2rpp)
   Glycine [periplasm] + H+ [periplasm] <=> Glycine [cytosol] + H+ [cytosol]

159. Water diffusion extracellular to periplasm (H2Otex)
   H2O [extracellular space] <=> H2O [periplasm]

160. H2O Transport via Diffusion, periplasmatic (H2Otpp)
   H2O [periplasm] <=> H2O [cytosol]

161. Malonate diffusion extracellular to periplasm (HC00319tex)
   Malonate [extracellular space] <=> Malonate [periplasm]

162. Transport of malonate [extraorganism-cytosol](secondary symport), periplasmatic (MALNtpp)
   Malonate [periplasm] + Sodium [periplasm] <=> Malonate [cytosol] + Sodium [cytosol]

163. Hexadecanoate (n-C16:0) diffusion extracellular to periplasm (HDCAtex)
   Hexadecanoate (n-C16:0) [extracellular space] <=> Hexadecanoate (n-C16:0) [periplasm]

164. Hexadecanoate transport via proton symport, periplasmatic (HDCAt2pp)
   H+ [periplasm] + Hexadecanoate (n-C16:0) [periplasm] => H+ [cytosol] + Hexadecanoate (n-C16:0) [cytosol]

165. hexanesulfonate diffusion extracellular to periplasm (HEXStex)
   hexanesulfonate [extracellular space] <=> hexanesulfonate [periplasm]

166. hexanesulfonate transport via ABC system, periplasmatic (HEXSabcpp)
   ATP [cytosol] + H2O [cytosol] + hexanesulfonate [periplasm] => ADP [cytosol] + H+ [cytosol] + hexanesulfonate [cytosol] + phosphate [cytosol]

167. Mercury (Hg+2) ABC transporter, periplasmatic (HG2abcpp)
   ATP [cytosol] + H2O [cytosol] + Hg2+ [cytosol] => ADP [cytosol] + H+ [cytosol] + Hg2+ [periplasm] + phosphate [cytosol]

168. Hg2+ diffusion extracellular to periplasm (HG2tex)
   Hg2+ [extracellular space] <=> Hg2+ [periplasm]

169. L-histidine diffusion extracellular to periplasm (HIS_Ltex)
   L-histidine [extracellular space] <=> L-histidine [periplasm]

170. Transport of L-Histidine by Y+ Transporter, periplasmatic (HISCAT1pp)
   L-histidine [cytosol] <=> L-histidine [periplasm]

171. L-histidine transport via ABC system, periplasmatic (HISabcpp), EC 3.6.3.21
   ATP [cytosol] + H2O [cytosol] + L-histidine [periplasm] => ADP [cytosol] + H+ [cytosol] + L-histidine [cytosol] + phosphate [cytosol]

172. L histidine transport in via proton symport, periplasmatic (HISt2pp)
   H+ [periplasm] + L-histidine [periplasm] => H+ [cytosol] + L-histidine [cytosol]

173. Hypoxanthine diffusion extracellular to periplasm (HXANtex)
   Hypoxanthine [extracellular space] <=> Hypoxanthine [periplasm]

174. Hypoxanthine Transport, periplasmatic (HYXNtpp)
   Hypoxanthine [periplasm] <=> Hypoxanthine [cytosol]

175. proton diffusion extracellular to periplasm (Htex)
   H+ [extracellular space] <=> H+ [periplasm]

176. L-isoleucine diffusion extracellular to periplasm (ILE_Ltex)
   L-isoleucine [extracellular space] <=> L-isoleucine [periplasm]

177. L-isoleucine reversible transport via proton symport, periplasmatic (ILEt2rpp)
   H+ [periplasm] + L-isoleucine [periplasm] <=> H+ [cytosol] + L-isoleucine [cytosol]

178. Isethionic acid diffusion extracellular to periplasm (ISETACtex)
   Isethionic acid [extracellular space] <=> Isethionic acid [periplasm]

179. isethionate transport via ABC system, periplasmatic (ISETACabcpp)
   ATP [cytosol] + H2O [cytosol] + Isethionic acid [periplasm] => ADP [cytosol] + H+ [cytosol] + Isethionic acid [cytosol] + phosphate [cytosol]

180. D-lactate diffusion extracellular to periplasm (LAC_Dtex)
   D-lactate [extracellular space] <=> D-lactate [periplasm]

181. D-Lactate Transport via Proton Symport, periplasmatic (D_LACt2pp)
   H+ [periplasm] + D-lactate [periplasm] <=> H+ [cytosol] + D-lactate [cytosol]

182. L-lactate diffusion extracellular to periplasm (LAC_Ltex)
   L-lactate [extracellular space] <=> L-lactate [periplasm]

183. L-Lactate Reversible Transport via Proton Symport, periplasmatic (L_LACt2rpp)
   H+ [periplasm] + L-lactate [periplasm] <=> H+ [cytosol] + L-lactate [cytosol]

184. L-cysteate(1-) diffusion extracellular to periplasm (LCYSTtex)
   L-cysteate(1-) [extracellular space] <=> L-cysteate(1-) [periplasm]

185. L-cysteate transport via ABC system, periplasmatic (LCYSTabcpp)
   L-cysteate(1-) [periplasm] + ATP [cytosol] + H2O [cytosol] => L-cysteate(1-) [cytosol] + ADP [cytosol] + H+ [cytosol] + phosphate [cytosol]

186. L-leucine diffusion extracellular to periplasm (LEU_Ltex)
   L-leucine [extracellular space] <=> L-leucine [periplasm]

187. L-leucine reversible transport via proton symport, periplasmatic (LEUt2rpp)
   H+ [periplasm] + L-leucine [periplasm] <=> H+ [cytosol] + L-leucine [cytosol]

188. L-lysine diffusion extracellular to periplasm (LYS_Ltex)
   L-lysine [extracellular space] <=> L-lysine [periplasm]

189. L-lysine transport out via proton antiport (cytoplasm to extracellular), periplasmatic (LYSt3pp)
   H+ [periplasm] + L-lysine [cytosol] => H+ [cytosol] + L-lysine [periplasm]

190. Maltose diffusion extracellular to periplasm (MALTtex)
   Maltose [extracellular space] <=> Maltose [periplasm]

191. maltose transport via PEP:Pyr PTS, periplasmatic (MALTptspp)
   Maltose [periplasm] + Phosphoenolpyruvate [cytosol] => Maltose 6-phosphate [cytosol] + Pyruvate [cytosol]

192. (S)-malate(2-) diffusion extracellular to periplasm (MAL_Ltex)
   L-malate [extracellular space] <=> L-malate [periplasm]

193. Malate transport via proton symport (2 H), periplasmatic (MALt2_2pp)
   2 H+ [periplasm] + L-malate [periplasm] => 2 H+ [cytosol] + L-malate [cytosol]

194. L-malate reversible transport via proton symport, periplasmatic (MALt2rpp)
   H+ [periplasm] + L-malate [periplasm] <=> H+ [cytosol] + L-malate [cytosol]

195. D-Mannose diffusion extracellular to periplasm (MANtex)
   D-Mannose [extracellular space] <=> D-Mannose [periplasm]

196. D-mannose transport via PEP:Pyr PTS, periplasmatic (MANptspp)
   D-Mannose [periplasm] + Phosphoenolpyruvate [cytosol] => D-Mannose 6-phosphate [cytosol] + Pyruvate [cytosol]

197. methanol diffusion extracellular to periplasm (MEOHtex)
   methanol [extracellular space] <=> methanol [periplasm]

198. Methanol Diffusion, periplasmatic (MEOHt2pp)
   methanol [periplasm] <=> methanol [cytosol]

199. L-methionyl-L-alanine diffusion extracellular to periplasm (METALAtex)
   L-methionyl-L-alanine [extracellular space] <=> L-methionyl-L-alanine [periplasm]

200. L-methionyl-L-alanine transport via ABC system, periplasmatic (METALAabcpp)
   ATP [cytosol] + H2O [cytosol] + L-methionyl-L-alanine [periplasm] => ADP [cytosol] + H+ [cytosol] + L-methionyl-L-alanine [cytosol] + phosphate [cytosol]

201. L-methionine-R-sulfoxide diffusion extracellular to periplasm (METSOX_R_Ltex)
   L-methionine-R-sulfoxide [extracellular space] <=> L-methionine-R-sulfoxide [periplasm]

202. L-methionine R-oxide transport via ABC system, periplasmatic (METSOX2abcpp)
   ATP [cytosol] + H2O [cytosol] + L-methionine-R-sulfoxide [periplasm] => ADP [cytosol] + H+ [cytosol] + L-methionine-R-sulfoxide [cytosol] + phosphate [cytosol]

203. L-Methionine Sulfoxide diffusion extracellular to periplasm (METSOX_S_Ltex)
   L-Methionine Sulfoxide [extracellular space] <=> L-Methionine Sulfoxide [periplasm]

204. L-methionine S-oxide transport via ABC system, periplasmatic (METSOX1abcpp)
   ATP [cytosol] + H2O [cytosol] + L-Methionine Sulfoxide [periplasm] => ADP [cytosol] + H+ [cytosol] + L-Methionine Sulfoxide [cytosol] + phosphate [cytosol]

205. D-Methionine diffusion extracellular to periplasm (MET_Dtex)
   D-Methionine [extracellular space] <=> D-Methionine [periplasm]

206. D-methionine transport via ABC system, periplasmatic (METDabcpp)
   ATP [cytosol] + H2O [cytosol] + D-Methionine [periplasm] => ADP [cytosol] + H+ [cytosol] + D-Methionine [cytosol] + phosphate [cytosol]

207. L-methionine diffusion extracellular to periplasm (MET_Ltex)
   L-methionine [extracellular space] <=> L-methionine [periplasm]

208. L-methionine transport via ABC system, periplasmatic (METabcpp)
   ATP [cytosol] + H2O [cytosol] + L-methionine [periplasm] => ADP [cytosol] + H+ [cytosol] + L-methionine [cytosol] + phosphate [cytosol]

209. magnesium diffusion extracellular to periplasm (MG2tex)
   magnesium [extracellular space] <=> magnesium [periplasm]

210. magnesium transport via ABC system, periplasmatic (MG2abcpp)
   ATP [cytosol] + H2O [cytosol] + magnesium [periplasm] => ADP [cytosol] + H+ [cytosol] + magnesium [cytosol] + phosphate [cytosol]

211. magnesium transport in/out via permease (no H+), periplasmatic (MGt5pp)
   magnesium [cytosol] <=> magnesium [periplasm]

212. Menaquinone Secretion/ Uptake (Menaquinone 8), periplasmatic (MK8tpp)
   Menaquinone 8 [cytosol] <=> Menaquinone 8 [periplasm]

213. Menaquinone 8 diffusion extracellular to periplasm (MQN8tex)
   Menaquinone 8 [extracellular space] <=> Menaquinone 8 [periplasm]

214. Mn2+ diffusion extracellular to periplasm (MN2tex)
   Mn2+ [extracellular space] <=> Mn2+ [periplasm]

215. manganese transport in via proton symport, periplasmatic (MNt2pp)
   H+ [periplasm] + Mn2+ [periplasm] => H+ [cytosol] + Mn2+ [cytosol]

216. D-Mannitol diffusion extracellular to periplasm (MNLtex)
   D-Mannitol [extracellular space] <=> D-Mannitol [periplasm]

217. mannitol transport via PEP:Pyr PTS, periplasmatic (MNLptspp)
   D-Mannitol [periplasm] + Phosphoenolpyruvate [cytosol] => D-Mannitol 1-phosphate [cytosol] + Pyruvate [cytosol]

218. 3-(n-Morpholino)Propanesulfonic Acid diffusion extracellular to periplasm (MOPStex)
   3-(n-Morpholino)Propanesulfonic Acid [extracellular space] <=> 3-(n-Morpholino)Propanesulfonic Acid [periplasm]

219. MOPS transport via ABC system, periplasmatic (MOPSabcpp)
   ATP [cytosol] + H2O [cytosol] + 3-(n-Morpholino)Propanesulfonic Acid [periplasm] => ADP [cytosol] + H+ [cytosol] + 3-(n-Morpholino)Propanesulfonic Acid [cytosol] + phosphate [cytosol]

220. methanesulfonate diffusion extracellular to periplasm (MSO3tex)
   methanesulfonate [extracellular space] <=> methanesulfonate [periplasm]

221. methanesulfonate transport via ABC system (periplasm), periplasmatic (MSO3abcpp)
   ATP [cytosol] + H2O [cytosol] + methanesulfonate [periplasm] => ADP [cytosol] + H+ [cytosol] + methanesulfonate [cytosol] + phosphate [cytosol]

222. Sodium diffusion extracellular to periplasm (NA1tex)
   Sodium [extracellular space] <=> Sodium [periplasm]

223. Nicotinate diffusion extracellular to periplasm (NACtex)
   Nicotinate [extracellular space] <=> Nicotinate [periplasm]

224. Uptake of Nicotinic Acid , periplasmatic (NACUPpp)
   Nicotinate [periplasm] => Nicotinate [cytosol]

225. Nitrosochloramphenicol diffusion extracellular to periplasm (NCHLPHNCLtex)
   Nitrosochloramphenicol [extracellular space] <=> Nitrosochloramphenicol [periplasm]

226. Nitrosochloramphenicol transport, reversible, hypothetical reaction, periplasmatic (tNCAPpp)
   Nitrosochloramphenicol [periplasm] <=> Nitrosochloramphenicol [cytosol]

227. Transport of Ammonium ion, periplasmatic (NH4tbpp)
   Ammonium [periplasm] <=> Ammonium [cytosol]

228. Ammonium diffusion extracellular to periplasm (NH4tex)
   Ammonium [extracellular space] <=> Ammonium [periplasm]

229. Nitrite diffusion extracellular to periplasm (NO2tex)
   Nitrite [extracellular space] <=> Nitrite [periplasm]

230. Nitrate diffusion extracellular to periplasm (NO3tex)
   Nitrate [extracellular space] <=> Nitrate [periplasm]

231. nitrate transport via ABC system, periplasmatic (NO3abcpp), EC 3.6.3.26
   ATP [cytosol] + H2O [cytosol] + Nitrate [periplasm] => ADP [cytosol] + H+ [cytosol] + Nitrate [cytosol] + phosphate [cytosol]

232. nitrate transport in via proton symport, periplasmatic (NO3t2pp)
   H+ [periplasm] + Nitrate [periplasm] => H+ [cytosol] + Nitrate [cytosol]

233. Nitrazepam, Benzalin, Neozepam diffusion extracellular to periplasm (NZPtex)
   Nitrazepam, Benzalin, Neozepam [extracellular space] <=> Nitrazepam, Benzalin, Neozepam [periplasm]

234. Nitrazepam transport, reversible, hypothetical reaction, periplasmatic (tNZPpp)
   Nitrazepam, Benzalin, Neozepam [periplasm] <=> Nitrazepam, Benzalin, Neozepam [cytosol]

235. O2 transport in via diffusion, periplasmatic (O2t5ipp)
   O2 [periplasm] => O2 [cytosol]

236. O2 diffusion extracellular to periplasm (O2tex)
   O2 [extracellular space] <=> O2 [periplasm]

237. octadecanoate (n-C18:0) diffusion extracellular to periplasm (OCDCAtex)
   octadecanoate (n-C18:0) [extracellular space] <=> octadecanoate (n-C18:0) [periplasm]

238. Octadecanoate transport via proton symport, periplasmatic (OCDCAt2pp)
   H+ [periplasm] + octadecanoate (n-C18:0) [periplasm] => H+ [cytosol] + octadecanoate (n-C18:0) [cytosol]

239. Oxalate secretion by diffusion, periplasmatic (OXAtepp)
   oxalate(2-) [cytosol] => oxalate(2-) [periplasm]

240. oxalate(2-) diffusion extracellular to periplasm (OXAtex)
   oxalate(2-) [extracellular space] <=> oxalate(2-) [periplasm]

241. phenylacetate diffusion extracellular to periplasm (PACtex)
   phenylacetate [extracellular space] <=> phenylacetate [periplasm]

242. phenylacetate transport in via proton symporter, periplasmatic (PACt2rpp)
   H+ [periplasm] + phenylacetate [periplasm] <=> H+ [cytosol] + phenylacetate [cytosol]

243. Lead diffusion extracellular to periplasm (PBtex)
   Lead [extracellular space] <=> Lead [periplasm]

244. Lead (Pb+2) ABC transporter, periplasmatic (PBtpp)
   ATP [cytosol] + H2O [cytosol] + Lead [cytosol] => ADP [cytosol] + H+ [cytosol] + Lead [periplasm] + phosphate [cytosol]

245. Protoheme diffusion extracellular to periplasm (PHEMEtex)
   Protoheme [extracellular space] <=> Protoheme [periplasm]

246. Heme transport via ABC system, periplasmatic (HEMEtipp)
   ATP [cytosol] + H2O [cytosol] + Protoheme [periplasm] => ADP [cytosol] + H+ [cytosol] + Protoheme [cytosol] + phosphate [cytosol]

247. L-phenylalanine diffusion extracellular to periplasm (PHE_Ltex)
   L-phenylalanine [extracellular space] <=> L-phenylalanine [periplasm]

248. L-phenylalanine transport via proton symport, periplasmatic (PHEt2pp)
   H+ [periplasm] + L-phenylalanine [periplasm] => H+ [cytosol] + L-phenylalanine [cytosol]

249. Transport of L-Phenylalanine  via Diffusion, periplasmatic (PHEtecpp)
   L-phenylalanine [periplasm] <=> L-phenylalanine [cytosol]

250. keto-phenylpyruvate diffusion extracellular to periplasm (PHPYRtex)
   keto-phenylpyruvate [extracellular space] <=> keto-phenylpyruvate [periplasm]

251. Phenylpyruvate transport in via proton symport reversible, periplasmatic (PHPYRt2rpp)
   H+ [periplasm] + keto-phenylpyruvate [periplasm] <=> H+ [cytosol] + keto-phenylpyruvate [cytosol]

252. Pimelate diffusion extracellular to periplasm (PIMEtex)
   Pimelate [extracellular space] <=> Pimelate [periplasm]

253. pimelate transport via diffusion, reversible, periplasmatic (PIMEtrpp)
   Pimelate [periplasm] <=> Pimelate [cytosol]

254. phosphate transport via ABC system, periplasmatic (PIabcpp)
   ATP [cytosol] + H2O [cytosol] + phosphate [periplasm] => ADP [cytosol] + H+ [cytosol] + 2 phosphate [cytosol]

255. PIt6b irreversible, periplasmatic (PIt6bipp)
   H+ [periplasm] + phosphate [periplasm] => H+ [cytosol] + phosphate [cytosol]

256. PIt7ir, periplasmatic (PIt7irpp)
   3 Sodium [periplasm] + phosphate [periplasm] => 3 Sodium [cytosol] + phosphate [cytosol]

257. hydrogenphosphate diffusion extracellular to periplasm (PItex)
   phosphate [extracellular space] <=> phosphate [periplasm]

258. (R)-Pantothenate diffusion extracellular to periplasm (PNTO_Rtex)
   (R)-Pantothenate [extracellular space] <=> (R)-Pantothenate [periplasm]

259. Pantothenate sodium symporter, periplasmatic (PNTOt4pp)
   Sodium [periplasm] + (R)-Pantothenate [periplasm] => Sodium [cytosol] + (R)-Pantothenate [cytosol]

260. Diphosphate export via proton symport, periplasmatic (PPIt2epp)
   H+ [cytosol] + Diphosphate [cytosol] => H+ [periplasm] + Diphosphate [periplasm]

261. Diphosphate diffusion extracellular to periplasm (PPItex)
   Diphosphate [extracellular space] <=> Diphosphate [periplasm]

262. L-proline diffusion extracellular to periplasm (PRO_Ltex)
   L-proline [extracellular space] <=> L-proline [periplasm]

263. Transport of Proline via Pat4, periplasmatic (PROPAT4tepp)
   L-proline [periplasm] <=> L-proline [cytosol]

264. L-proline transport via ABC system, periplasmatic (PROabcpp)
   ATP [cytosol] + H2O [cytosol] + L-proline [periplasm] => ADP [cytosol] + H+ [cytosol] + phosphate [cytosol] + L-proline [cytosol]

265. L proline transport in via proton symport, periplasmatic (PROt2pp)
   H+ [periplasm] + L-proline [periplasm] => H+ [cytosol] + L-proline [cytosol]

266. Na+/Proline-L Symporter, periplasmatic (PROt4pp)
   Sodium [periplasm] + L-proline [periplasm] => Sodium [cytosol] + L-proline [cytosol]

267. Riboflavin diffusion extracellular to periplasm (RIBFLVtex)
   Riboflavin [extracellular space] <=> Riboflavin [periplasm]

268. riboflavin transport in via proton symport reversible, periplasmatic (RIBFLVt2rpp)
   H+ [periplasm] + Riboflavin [periplasm] <=> H+ [cytosol] + Riboflavin [cytosol]

269. Salicin diffusion extracellular to periplasm (SALCNtex)
   Salicin [extracellular space] <=> Salicin [periplasm]

270. salicin transport via PEP:Pyr PTS, periplasmatic (SALCptspp)
   Phosphoenolpyruvate [cytosol] + Salicin [periplasm] => Pyruvate [cytosol] + Salicin 6-phosphate [cytosol]

271. D-glucitol diffusion extracellular to periplasm (SBT_Dtex)
   D-glucitol [extracellular space] <=> D-glucitol [periplasm]

272. D sorbitol transport via PEPPyr PTS, periplasmatic (SBTptspp)
   Phosphoenolpyruvate [cytosol] + D-glucitol [periplasm] => Pyruvate [cytosol] + D-Sorbitol 6-phosphate [cytosol]

273. D-serine diffusion extracellular to periplasm (SER_Dtex)
   D-serine [extracellular space] <=> D-serine [periplasm]

274. d_Serine transport via proton symport, periplasmatic (DSERt2rpp)
   H+ [periplasm] + D-serine [periplasm] <=> H+ [cytosol] + D-serine [cytosol]

275. L-serine diffusion extracellular to periplasm (SER_Ltex)
   L-serine [extracellular space] <=> L-serine [periplasm]

276. L-serine reversible transport via proton symport, periplasmatic (SERt2rpp)
   H+ [periplasm] + L-serine [periplasm] <=> H+ [cytosol] + L-serine [cytosol]

277. sulfate diffusion extracellular to periplasm (SO4tex)
   sulfate [extracellular space] <=> sulfate [periplasm]

278. sulfate transport in via proton symport, periplasmatic (SO4t2pp)
   H+ [periplasm] + sulfate [periplasm] <=> H+ [cytosol] + sulfate [cytosol]

279. sulfate transport via ABC system, periplasmatic (SULabcpp), EC 3.6.3.25
   ATP [cytosol] + H2O [cytosol] + sulfate [periplasm] => ADP [cytosol] + H+ [cytosol] + phosphate [cytosol] + sulfate [cytosol]

280. Spermidine diffusion extracellular to periplasm (SPMDtex)
   Spermidine [extracellular space] <=> Spermidine [periplasm]

281. spermidine transport via ABC system, periplasmatic (SPMDabcpp), EC 3.6.3.31
   ATP [cytosol] + H2O [cytosol] + Spermidine [periplasm] => ADP [cytosol] + H+ [cytosol] + phosphate [cytosol] + Spermidine [cytosol]

282. Succinate diffusion extracellular to periplasm (SUCCtex)
   Succinate [extracellular space] <=> Succinate [periplasm]

283. succinate transport via proton symport (2 H), periplasmatic (SUCCt2_2pp)
   2 H+ [periplasm] + Succinate [periplasm] => 2 H+ [cytosol] + Succinate [cytosol]

284. Succinate transport via diffusion, periplasmatic (SUCCtpp)
   Succinate [cytosol] <=> Succinate [periplasm]

285. Sucrose diffusion extracellular to periplasm (SUCRtex)
   Sucrose [extracellular space] <=> Sucrose [periplasm]

286. sucrose transport via PEP:Pyr PTS, periplasmatic (SUCptspp)
   Phosphoenolpyruvate [cytosol] + Sucrose [periplasm] => Pyruvate [cytosol] + Sucrose 6-phosphate [cytosol]

287. sulfoacetate diffusion extracellular to periplasm (SULFACtex)
   sulfoacetate [extracellular space] <=> sulfoacetate [periplasm]

288. sulfoacetate transport via ABC system, periplasmatic (SULFACabcpp)
   ATP [cytosol] + H2O [cytosol] + sulfoacetate [periplasm] => ADP [cytosol] + H+ [cytosol] + phosphate [cytosol] + sulfoacetate [cytosol]

289. Taurine diffusion extracellular to periplasm (TAURtex)
   Taurine [extracellular space] <=> Taurine [periplasm]

290. taurine transport via ABC system, periplasmatic (TAURabcpp), EC 3.6.3.36
   ATP [cytosol] + H2O [cytosol] + Taurine [periplasm] => ADP [cytosol] + H+ [cytosol] + phosphate [cytosol] + Taurine [cytosol]

291. Thiamin diffusion extracellular to periplasm (THMtex)
   Thiamin [extracellular space] <=> Thiamin [periplasm]

292. Thiamine Transport in via Proton Antiport, periplasmatic (THMt3pp)
   H+ [cytosol] + Thiamin [periplasm] <=> H+ [periplasm] + Thiamin [cytosol]

293. Trehalose diffusion extracellular to periplasm (TREtex)
   Trehalose [extracellular space] <=> Trehalose [periplasm]

294. trehalose transport via PEP:Pyr PTS, periplasmatic (TREptspp), EC 2.7.1.69
   Phosphoenolpyruvate [cytosol] + Trehalose [periplasm] => Pyruvate [cytosol] + alpha,alpha-Trehalose 6-phosphate [cytosol]

295. L-tryptophan diffusion extracellular to periplasm (TRP_Ltex)
   L-tryptophan [extracellular space] <=> L-tryptophan [periplasm]

296. L-tryptophan reversible transport via proton symport, periplasmatic (TRPt2rpp)
   H+ [periplasm] + L-tryptophan [periplasm] <=> H+ [cytosol] + L-tryptophan [cytosol]

297. thiosulfate(2-) diffusion extracellular to periplasm (TSULtex)
   thiosulfate(2-) [extracellular space] <=> thiosulfate(2-) [periplasm]

298. thiosulfate transport via ABC system, periplasmatic (TSULabcpp), EC 3.6.3.25
   ATP [cytosol] + H2O [cytosol] + thiosulfate(2-) [periplasm] => ADP [cytosol] + H+ [cytosol] + phosphate [cytosol] + thiosulfate(2-) [cytosol]

299. tetradecanoate (n-C14:0) diffusion extracellular to periplasm (TTDCAtex)
   tetradecanoate (n-C14:0) [extracellular space] <=> tetradecanoate (n-C14:0) [periplasm]

300. Tetradecanoate transport via proton symport, periplasmatic (TTDCAt2pp)
   H+ [periplasm] + tetradecanoate (n-C14:0) [periplasm] => H+ [cytosol] + tetradecanoate (n-C14:0) [cytosol]

301. L-tyrosine diffusion extracellular to periplasm (TYR_Ltex)
   L-tyrosine [extracellular space] <=> L-tyrosine [periplasm]

302. L-tyrosine reversible transport via proton symport, periplasmatic (TYRt2rpp)
   H+ [periplasm] + L-tyrosine [periplasm] <=> H+ [cytosol] + L-tyrosine [cytosol]

303. uracil diffusion extracellular to periplasm (URAtex)
   uracil [extracellular space] <=> uracil [periplasm]

304. uracil transport in via proton symport, periplasmatic (URAt2pp)
   H+ [periplasm] + uracil [periplasm] => H+ [cytosol] + uracil [cytosol]

305. L-valine diffusion extracellular to periplasm (VAL_Ltex)
   L-valine [extracellular space] <=> L-valine [periplasm]

306. L-valine reversible transport via proton symport, periplasmatic (VALt2rpp)
   H+ [periplasm] + L-valine [periplasm] <=> H+ [cytosol] + L-valine [cytosol]

307. Xanthine diffusion extracellular to periplasm (XANtex)
   Xanthine [extracellular space] <=> Xanthine [periplasm]

308. xanthine transport in via proton symport, periplasmatic (XANt2pp)
   H+ [periplasm] + Xanthine [periplasm] => H+ [cytosol] + Xanthine [cytosol]